SRR9219862.asm1 (Gibbons-Lab/2021_microbiome_course_data): Secondary transporters
Organism: an organism or community that the file does not name
8 reactions and 10 genes.
The model file names no subsystems; reactions are grouped by the subsystem or pathway that their identifiers have in BiGG, VMH, KEGG or MetaCyc, so a group may be only a fragment of its pathway.

1. CAt6
   Calcium [cytosol] + Sodium [extracellular space] <=> Calcium [extracellular space] + Sodium [cytosol]
   Genes: k141_992_140

2. 2-dehydro-3-deoxy-D-gluconate transport via proton symport, reversible
   2-Dehydro-3-deoxy-D-gluconate [extracellular space] + H+ [extracellular space] => 2-Dehydro-3-deoxy-D-gluconate [cytosol] + H+ [cytosol]
   Genes: k141_376_19

3. GALt2_3
   Beta D-Galactose [extracellular space] + H+ [extracellular space] => Beta D-Galactose [cytosol] + H+ [cytosol]

4. NAt6
   H+ [extracellular space] + Sodium [extracellular space] => H+ [cytosol] + Sodium [cytosol]
   Genes: k141_166_28 or k141_992_201

5. D sorbitol transport in via proton symport
   H+ [extracellular space] + D-Sorbitol [extracellular space] => H+ [cytosol] + D-Sorbitol [cytosol]
   Genes: k141_405_45

6. XANt3
   Uracil [extracellular space] + Xanthine [extracellular space] => Uracil [cytosol] + Xanthine [cytosol]
   Genes: k141_445_32

7. Major Facilitator(MFS) TCDB:2.A.18.6.3
   L-Aspartate [extracellular space] + Sodium [extracellular space] => L-Aspartate [cytosol] + Sodium [cytosol]
   Genes: k141_330_88 or k141_405_33 or k141_902_186

8. Major Facilitator(MFS) TCDB:2.A.1.14.6
   Sodium [extracellular space] + Phosphate [extracellular space] => Sodium [cytosol] + Phosphate [cytosol]
   Genes: k141_330_11

Genes: k141_992_140, k141_376_19, k141_166_28, k141_992_201, k141_405_45, k141_445_32, k141_330_88, k141_405_33, k141_902_186, k141_330_11